675806.3 (emmamglass/ProbioticsAndWomensHealth), a genome-scale metabolic model of Vibrio mimicus MB451: subsystems with one or two reactions
The model file names no subsystems; reactions are grouped by the subsystem or pathway that their identifiers have in BiGG, VMH, KEGG or MetaCyc, so a group may be only a fragment of its pathway.
The model names genes by KEGG entries, such as rrs:RoseRS_2559. These are probably homologs, not this organism's own genes.

D-Alanine metabolism
- L-Alanine <=> D-Alanine in the cytosol. ALAR (EC 5.1.1.1), encoded by rrs:RoseRS_2559 or vmi:AL543_10960 or vmi:AL543_15915.
- ATP + 2 D-Alanine => ADP + Phosphate + H+ + Ala-Ala in the cytosol. ALAALAr (EC 6.3.2.4), encoded by ccoh:SAMEA4530647_0574 or vmi:AL543_04265.

Clavulanic acid biosynthesis
- NADPH + Clavulanate-9-aldehyde + H+ <=> NADP + Clavulanate in the cytosol. clavulanate:NADP+ oxidoreductase, encoded by sclf:BB341_07840.

Caprolactam degradation
- N-Cyclohexylformamide + H+ <=> Cyclohexyl isocyanide + H2O in the cytosol. N-cyclohexylformamide hydro-lyase (EC 4.2.1.103), encoded by aqb:D1818_04895 or paej:H70737_11425.
- 2-Oxepanone + H2O => 6-Hydroxyhexanoate + H+ in the cytosol. epsilon-Caprolactone lactonohydrolase (EC 3.1.1.-, 3.1.1.17), encoded by lmoi:VV02_16325 or kphy:AOZ06_24390 or lmoi:VV02_08280.

beta-alanine biosynthesis II
- Propionate + ATP + CoA => Propionyl-CoA + PPi + AMP + H+ in the cytosol. Propionate--Coa Ligase (EC 6.2.1.1, 6.2.1.17), encoded by vmi:AL543_16055 or vmi:AL543_10500 or mhd:Marky_1817.

Biosynthesis of ansamycins
- Aminofructose 6-phosphate + ribose-5-phosphate <=> Iminoerythrose 4-phosphate + Sedoheptulose7-phosphate in the cytosol. 1-deoxy-1-imino-D-erythrose 4-phosphate synthase (EC 2.2.1.1), encoded by vch:VC0473 or apv:Apar_0129 or vch:VCA0624.

Naphthalene degradation
- (2-Naphthyl)methanol + NAD <=> 2-Naphthaldehyde + NADH + H+ in the cytosol. Alcohol:Nad+ Oxidoreductase (EC 1.1.1.1), encoded by vmi:AL543_04075 or vmi:AL543_19445 or rpb:RPB_0946 or efd:EFD32_0104 or vvy:VV2175.
- 1-Naphthalenemethanol + NAD <=> 1-Naphthaldehyde + NADH + H+ in the cytosol. 1-Hydroxymethylnaphthalene:Nad+ Oxidoreductase (EC 1.1.1.1), encoded by vmi:AL543_04075 or vmi:AL543_19445 or rpb:RPB_0946 or efd:EFD32_0104 or vvy:VV2175.

molybdenum cofactor biosynthesis
- Molybdopterin + ATP <=> 5'-O-{[({[(5aR,8R,9aR)-2-amino-4-oxo-6-sulfanyl-7-sulfido-3,5,5a,8,9a,10-hexahydro-4H-pyrano[3,2-g]pteridin-8-yl]methoxy}phosphinato)oxy]phosphinato}adenosine + PPi in the cytosol. ATP:molybdopterin adenylyltransferase (EC 2.7.7.75), encoded by vmi:AL543_14245 or rpne:NCTC8284_03738 or hol:HORIV_60920.
- Molybdate + 5'-O-{[({[(5aR,8R,9aR)-2-amino-4-oxo-6-sulfanyl-7-sulfido-3,5,5a,8,9a,10-hexahydro-4H-pyrano[3,2-g]pteridin-8-yl]methoxy}phosphinato)oxy]phosphinato}adenosine + H+ <=> Mo-molybdopterin + H2O + AMP in the cytosol. Adenylyl-Molybdopterin:Molybdate Molybdate Transferase (Amp-Forming) (EC 2.10.1.1), encoded by vcs:MS6_1312 or iva:Isova_2221 or aai:AARI_04680 or lxl:KDY119_02433 or vcz:VAB027_549 or ssal:SPISAL_00235 or ttp:E6P07_05175.

cyanate degradation
- H+ + H2CO3 <=> H2O + CO2 in the cytosol. Carbonic acid hydro-lyase (EC 4.2.1.1), encoded by dey:HYN24_00520 or mbd:MEBOL_006903 or alg:AQULUS_11450 or acom:CEW83_16885 or vmi:AL543_05685 or vmi:AL543_12060 or asip:AQUSIP_11000.

Styrene degradation
- NH3 + PACT => Benzyl cyanide + 2 H2O + H+ in the cytosol. NIT2 (NITRILASE 2) (EC 3.5.5.1), encoded by gag:Glaag_4118.
- Acrylamide + H2O => Acrylate + NH3 in the cytosol. Acrylamidase (EC 3.5.1.4), encoded by lagg:B0E33_10030 or vei:Veis_0353.

Ethylbenzene degradation
- Benzoyl acetyl-CoA + CoA <=> Benzoyl-CoA + Acetyl-CoA in the cytosol. R05506 (EC 2.3.1.-, 2.3.1.16), encoded by vmi:AL543_14350 or vmi:AL543_09435.

S-methyl-5'-thioadenosine degradation III
- H2O + H+ + 5-Methylthioadenosine <=> 5'-Deoxy-5'-methylthioinosine + NH3 in the cytosol. S-Methyl-5'-Thioadenosine Amidohydrolase (EC 3.5.4.31), encoded by ccx:COCOR_06879 or vmi:AL543_16305.

superpathway of seleno-compound metabolism
- O-Acetyl-L-serine + Selenide <=> Selenocysteine + Acetate in the cytosol. O3-Acetyl-L-serine acetate-lyase (adding hydrogen sulfide) (EC 2.5.1.47), encoded by pfla:Pflav_073950 or vmi:AL543_13975 or vmi:AL543_14425.

Puromycin biosynthesis
- N-Acetylpuromycin + H2O <=> Puromycin + Acetate in the cytosol. R05677, encoded by ag:CAA63158.

pyruvate fermentation to acetate and lactate I
- NAD + CoA + Pyruvate <=> NADH + CO2 + Acetyl-CoA in the cytosol. Pyruvate Dehydrogenase (EC 1.2.1.-, 1.2.1.M10, 1.2.4.1), encoded by vcs:MS6_2142 or vmi:AL543_06855 or vmi:AL543_08050 or vmi:AL543_06860.

superpathway of cytosolic glycolysis (plants), pyruvate dehydrogenase and TCA cycle
- NAD + CoA + 2-Oxoglutarate <=> NADH + CO2 + Succinyl-CoA in the cytosol. 2-Oxoglutarate dehydrogenase complex (EC 1.2.1.M9, 1.2.4.2, 1.8.1.4), encoded by vcs:MS6_2142 or vmi:AL543_19745 or vmi:AL543_19740 or vmi:AL543_08050.

Kdo transfer to lipid IVA III (Chlamydia)
- CMP-KDO + kdo2-lipid iva <=> Kdo3-lipid IVA + CMP + H+ in the cytosol. Cmp-3-Deoxy-D-Manno-Oct-2-Ulosonate:(Kdo)2-Lipid Iva 3-Deoxy-D-Manno-Oct-2-Ulosonate Transferase [(2->8) Glycosidic Bond-Forming] (EC 2.4.99.14), encoded by hor:Hore_18890 or vmi:AL543_10260.

enterobacterial common antigen biosynthesis
- UDP-N-acetylglucosamine + Undecaprenylphosphate <=> Undecaprenyl diphospho N-acetyl-glucosamine + UMP in the cytosol. Udp-N-Acetyl-D-Glucosamine:Undecaprenyl-Phosphate N-Acetyl-D-Glucosamine Phosphotransferase (EC 2.7.8.33), encoded by gur:Gura_3046.

glycerol degradation V
- Glycerone + Phosphoenolpyruvate => Pyruvate + Glycerone-phosphate in the cytosol. Phosphoenolpyruvate:glycerone phosphotransferase (EC 2.7.1.121), encoded by lne:FZC33_06400 or frn:F1C15_02330 or agg:C1N71_06580.

Retinol metabolism
- Retinol + NAD <=> Retinal + NADH + H+ in the cytosol. Retinol Dehydrogenase (EC 1.1.1.1, 1.1.1.105), encoded by rpb:RPB_0946 or efd:EFD32_0104 or vvy:VV2175.

superpathway of (Kdo)2-lipid A biosynthesis
- D-Ribulose5-phosphate <=> D-Arabinose5-phosphate in the cytosol. D-Arabinose-5-Phosphate Aldose-Ketose-Isomerase (EC 5.3.1.13), encoded by vmi:AL543_07490.

citrate lyase activation
- ATP + Dephospho-CoA <=> 2'-(5''-triphosphoribosyl)-3'-dephospho-CoA + Adenine in the cytosol. Atp:3'-Dephospho-Coa 5-Triphosphoribosyltransferase (EC 2.4.2.52, 2.7.8.25), encoded by vcx:VAA049_2898 or sult:FA592_03135 or auh:AWM75_07060.

Glycosphingolipid biosynthesis - ganglio series
- GM2 + H2O <=> GM3 + N-Acetyl-beta-D-galactosamine in the cytosol. N-Acetyl-D-galactosaminyl-(N-acetylneuraminyl)-D-galactosyl-D- glucosylceramide N-acetylhexosaminohydrolase (EC 3.2.1.52), encoded by vmi:AL543_20420 or vmi:AL543_12175 or led:BBK82_06500 or vmi:AL543_11315 or vmi:AL543_03615.

C5-Branched dibasic acid metabolism
- Itaconate + ATP + CoA <=> Itaconyl-CoA + ADP + Phosphate in the cytosol. Itaconate--CoA ligase (ADP-forming) (EC 6.2.1.5), encoded by vmi:AL543_19735 or vmi:AL543_19730.

Biosynthesis of siderophore group nonribosomal peptides
- Isochorismate => SALC + Pyruvate in the cytosol. Isochorismate Pyruvate-Lyase (Salicylate-Forming) (EC 4.2.99.21), encoded by vmi:AL543_04300.

patulin biosynthesis
- NADPH + Acetyl-CoA + 3 H+ + 3 Malonyl-CoA => 6-Methylsalicylate + H2O + NADP + 4 CoA + 3 CO2 in the cytosol. Acyl-Coa:Malonyl-Coa C-Acyltransferase (Decarboxylating, Oxoacyl-Reducing, Thioester-Hydrolysing And Cyclizing) (EC 2.3.1.165), encoded by strt:A8713_24070.

Carbon fixation pathways in prokaryotes
- NADP + Propionyl-CoA <=> NADPH + H+ + Acrylyl-CoA in the cytosol. Propanoyl-Coa:Nadp+ 2-Oxidoreductase, Nucleus (EC 1.3.1.-, 1.3.1.84), encoded by vmi:AL543_09650.

lactose degradation II
- 3-Ketolactose + H2O <=> 3-Keto-beta-D-galactose + beta-D-Glucose in the cytosol. 3-Ketolactose Hydrolase (EC 3.2.1.23), encoded by vmi:AL543_06490 or gag:Glaag_3507.

trehalose degradation I (low osmolarity)
- H2O + Trehalose 6-phosphate <=> beta-D-Glucose + beta-D-Glucose 6-phosphate in the cytosol. R06113 (EC 3.2.1.122, 3.2.1.93), encoded by vmi:AL543_13675.

Biosynthesis of type II polyketide products
- (S)-DNPA + 2 H+ <=> 5-Deoxodihydrokalafungin in the cytosol. rxn04527, encoded by sdv:BN159_2506.

ribose phosphorylation
- Ribose <=> beta-D-Ribofuranose in the cytosol. D-Ribose Pyranase (EC 5.-.-.-, 5.4.99.-, 5.4.99.62), encoded by vcs:MS6_A0109.

4-hydroxyphenylacetate degradation
- 4-Hydroxy-2-ketopimelate <=> Pyruvate + 4-Oxobutanoate in the cytosol. 4-Hydroxy-2-Oxo-Heptandioate Succinate Semialdehyde-Lyase (Pyruvate-Forming) (EC 4.1.2.-, 4.1.2.52), encoded by vmi:AL543_16425 or rut:FIU92_20795.

unsaturated, even numbered fatty acid beta-oxidation
- 3-Hydroxybutanoyl-CoA <=> H2O + Crotonyl-CoA in the cytosol. Atech2 (EC 4.2.1.119, 4.2.1.17, 4.2.1.55), encoded by dex:HWD60_13890.

iron reduction and absorption
- 2 Fe2+ [extracellular] <=> 2 Fe2+ [cytosol]. RXN-9458.ce, no gene assigned.

L-lysine biosynthesis I
- Pyruvate + L-Aspartate4-semialdehyde => Dihydrodipicolinate + 2 H2O + H+ in the cytosol. L-Aspartate-4-Semialdehyde Hydro-Lyase (Adding Pyruvate And Cyclizing) (EC 4.2.1.52), no gene assigned.

assimilatory sulfate reduction II
- 6 Oxidized-ferredoxins + 3 H2O + H2S <=> 6 Reduced-ferredoxins + 6 H+ + Sulfite in the cytosol. SULFITE-REDUCTASE-FERREDOXIN-RXN (EC 1.8.7.1), no gene assigned.

superpathway of phospholipid biosynthesis I (bacteria)
- strcoa + Glycerol-3-phosphate <=> 1-octadecanoyl-sn-glycerol 3-phosphate + CoA in the cytosol. Acyl-Coa:Sn-Glycerol-3-Phosphate 1-O-Acyltransferase (EC 2.3.1.15), no gene assigned.

L-methionine biosynthesis IV (archaea)
- 3 H+ + H2S + L-Aspartate4-semialdehyde + 2 Reduced-ferredoxins <=> H2O + Homocysteine + 2 Oxidized-ferredoxins in the cytosol. rxn41427_c (EC 2.8.1.m), no gene assigned.

1,3-propanediol biosynthesis (engineered)
- D-Glucose [extracellular] + H+ [extracellular] <=> D-Glucose [cytosol] + H+ [cytosol]. D-glucose transport in via proton symport, no gene assigned.